One subsystem of GCA_003697165.2 (dienerlab/2026_strain_course), a genome-scale metabolic model of an organism or community that the file does not name: 5 reactions and 3 genes.

1. acetyl-CoA:L-serine O-acetyltransferase, EC 2.3.1.30
   Acetyl-CoA + L-Serine → CoA + O-Acetyl-L-serine  (cytosol)
   Genes: CP033092_2_97
   KEGG R00586; MetaNetX MNXR104275

2. O3-Acetyl-L-serine acetate-lyase (adding hydrogen sulfide), EC 2.5.1.47
   O-Acetyl-L-serine + H2S2O3 ⇌ H+ + Acetate + S-sulfocysteine  (cytosol)
   Genes: CP033092_2_1382 or CP033092_2_1388
   KEGG R03132; MetaNetX MNXR95415

3. Glutathione:protein-disulfide oxidoreductase, EC 1.8.4.2
   2 GSH + Insulin ⇌ Oxidized glutathione + Insulin dithiol  (cytosol)

4. Glutathione:protein-disulfide oxidoreductase, EC 1.8.4.2
   Oxidized glutathione + Protein dithiol ⇌ 2 GSH + Protein disulfide  (cytosol)
   KEGG R03915; MetaNetX MNXR100445

5. glutaredoxin reductase, EC 1.8.4.2
   2 GSH + glutaredoxin (oxidized) ⇌ Oxidized glutathione + glutaredoxin (reduced)  (cytosol)

Subsystem: L-cysteine biosynthesis VII (from S-sulfo-L-cysteine)